A KEGG organism pathway
Organism: Sinorhizobium alkalisoli (Prokaryotes > Bacteria > Alphaproteobacteria > Sinorhizobium) (part 3 of 9)
Projected from a reference pathway through KEGG orthologs, so not all of it need apply to this organism.

Reaction sequence 30
Step 3: 8-Amino-7-oxononanoate <=> 7,8-Diaminononanoate. S-Adenosyl-L-methionine + 8-Amino-7-oxononanoate <=> S-Adenosyl-4-methylthio-2-oxobutanoate + 7,8-Diaminononanoate (R03231, EC 2.6.1.62). Catalysed by adenosylmethionine---8-amino-7-oxononanoate aminotransferase: EKH55_4964.
Step 4: 7,8-Diaminononanoate <=> Dethiobiotin. ATP + 7,8-Diaminononanoate + CO2 <=> ADP + Orthophosphate + Dethiobiotin (R03182, EC 6.3.3.3). Catalysed by dethiobiotin synthetase: EKH55_4963.
Step 5: Dethiobiotin <=> Biotin. Dethiobiotin + Sulfur donor + 2 S-Adenosyl-L-methionine + 2 e- + 2 H+ <=> Biotin + 2 L-Methionine + 2 5'-Deoxyadenosine (R01078, EC 2.8.1.6). Catalysed by biotin synthase: EKH55_4961.

Reaction sequence 31
Step 1: D-Galactonate <=> 2-Dehydro-3-deoxy-D-galactonate. D-Galactonate <=> 2-Dehydro-3-deoxy-D-galactonate + H2O (R03033, EC 4.2.1.6). Catalysed by galactonate dehydratase: EKH55_1703.
Step 2: 2-Dehydro-3-deoxy-D-galactonate <=> 2-Dehydro-3-deoxy-6-phospho-D-galactonate. ATP + 2-Dehydro-3-deoxy-D-galactonate <=> ADP + 2-Dehydro-3-deoxy-6-phospho-D-galactonate (R03387, EC 2.7.1.58). Catalysed by 2-dehydro-3-deoxygalactonokinase: EKH55_0434.
Step 3: 2-Dehydro-3-deoxy-6-phospho-D-galactonate <=> D-Glyceraldehyde 3-phosphate. 2-Dehydro-3-deoxy-6-phospho-D-galactonate <=> Pyruvate + D-Glyceraldehyde 3-phosphate (R01064, EC 4.1.2.21). Catalysed by 2-dehydro-3-deoxyphosphogalactonate aldolase: EKH55_0433.
Step 4: D-Glyceraldehyde 3-phosphate <=> 3-Phospho-D-glyceroyl phosphate. Reaction R01061 (EKH55_2721), as in step 6 of reaction sequence 8.
Step 5: 3-Phospho-D-glyceroyl phosphate <=> 3-Phospho-D-glycerate. Reaction R01512 (EKH55_2723), as in step 7 of reaction sequence 8.

Reaction sequence 32
Step 1: GTP <=> (8S)-3',8-Cyclo-7,8-dihydroguanosine 5'-triphosphate. GTP + S-Adenosyl-L-methionine + Reduced acceptor <=> (8S)-3',8-Cyclo-7,8-dihydroguanosine 5'-triphosphate + 5'-Deoxyadenosine + L-Methionine + Acceptor (R09394, EC 4.1.99.22). Catalysed by GTP 3',8-cyclase: EKH55_1712.
Step 2: (8S)-3',8-Cyclo-7,8-dihydroguanosine 5'-triphosphate <=> Precursor Z. (8S)-3',8-Cyclo-7,8-dihydroguanosine 5'-triphosphate + H2O <=> Precursor Z + Diphosphate (R11372, EC 4.6.1.17). Catalysed by cyclic pyranopterin monophosphate synthase: EKH55_1372.
Step 3: Precursor Z <=> Molybdopterin. Precursor Z + 2 Thiocarboxy-[sulfur-carrier protein] <=> Molybdopterin + 2 Sulfur-carrier protein (R09395, EC 2.8.1.12). Catalysed by molybdopterin synthase catalytic subunit: EKH55_0802.
Step 4: Molybdopterin <=> Adenylated molybdopterin. ATP + Molybdopterin <=> Diphosphate + Adenylated molybdopterin (R09726, EC 2.7.7.75). Catalysed by molybdopterin adenylyltransferase: EKH55_0450.
Step 5: Adenylated molybdopterin <=> Molybdoenzyme molybdenum cofactor. Adenylated molybdopterin + Molybdate <=> Molybdoenzyme molybdenum cofactor + AMP + H2O (R09735, EC 2.10.1.1). Catalysed by molybdopterin molybdotransferase: EKH55_1371.

Reaction sequence 33
Step 1: L-Methionine <=> S-Adenosyl-L-methionine. Orthophosphate + Diphosphate + S-Adenosyl-L-methionine <=> ATP + L-Methionine + H2O (R00177, EC 2.5.1.6). Catalysed by S-adenosylmethionine synthetase: EKH55_0046.
Step 2: S-Adenosyl-L-methionine <=> S-Adenosyl-L-homocysteine. S-Adenosyl-L-methionine + DNA cytosine <=> S-Adenosyl-L-homocysteine + 5-Methylcytosine in DNA (R04858, EC 2.1.1.37). Catalysed by DNA (cytosine-5)-methyltransferase 1: EKH55_3111.
Step 3: S-Adenosyl-L-homocysteine <=> L-Homocysteine. S-Adenosyl-L-homocysteine + H2O <=> Adenosine + L-Homocysteine (R00192, EC 3.13.2.1). Catalysed by adenosylhomocysteinase: EKH55_3308.
Step 4: L-Serine + L-Homocysteine <=> L-Cystathionine. L-Serine + L-Homocysteine <=> L-Cystathionine + H2O (R01290, EC 4.2.1.22). Catalysed by cystathionine beta-synthase: EKH55_5517.

Reaction sequence 34
Step 1: IMP <=> N6-(1,2-Dicarboxyethyl)-AMP. GTP + IMP + L-Aspartate <=> GDP + Orthophosphate + N6-(1,2-Dicarboxyethyl)-AMP (R01135, EC 6.3.4.4). Catalysed by adenylosuccinate synthase: EKH55_2678.
Step 2: N6-(1,2-Dicarboxyethyl)-AMP <=> AMP. N6-(1,2-Dicarboxyethyl)-AMP <=> Fumarate + AMP (R01083, EC 4.3.2.2). Catalysed by adenylosuccinate lyase: EKH55_1561.
Step 3: AMP <=> ADP. ATP + AMP <=> 2 ADP (R00127, EC 2.7.4.3). Catalysed by adenylate kinase: EKH55_1143.
Step 4: ADP <=> ATP. ATP + NDP <=> ADP + Nucleoside triphosphate (R00331, EC 2.7.4.6). Catalysed by nucleoside-diphosphate kinase: EKH55_0798.

Reaction sequence 35
Step 1: Tetrahydrofolate <=> 5,10-Methylenetetrahydrofolate. Reaction R00945 (EKH55_0850, EKH55_4312), as in step 4 of reaction sequence 21.
Step 2: 5,10-Methylenetetrahydrofolate <=> 5,10-Methenyltetrahydrofolate. 5,10-Methylenetetrahydrofolate + NADP+ <=> 5,10-Methenyltetrahydrofolate + NADPH (R01220, EC 1.5.1.5). Catalysed by methylenetetrahydrofolate dehydrogenase (NADP+) / methenyltetrahydrofolate cyclohydrolase: EKH55_0278, EKH55_4293.
Step 3: 5,10-Methenyltetrahydrofolate <=> 10-Formyltetrahydrofolate. 5,10-Methenyltetrahydrofolate + H2O <=> 10-Formyltetrahydrofolate + H+ (R01655, EC 3.5.4.9). Catalysed by methylenetetrahydrofolate dehydrogenase (NADP+) / methenyltetrahydrofolate cyclohydrolase: EKH55_0278, EKH55_4293.
Step 4: 10-Formyltetrahydrofolate <=> Tetrahydrofolate. Tetrahydrofolate + Formate + ATP <=> ADP + Orthophosphate + 10-Formyltetrahydrofolate (R00943, EC 6.3.4.3). Catalysed by formate--tetrahydrofolate ligase: EKH55_2388.

Reaction sequence 36
Step 1: Glycine + Lipoylprotein <=> [Protein]-S8-aminomethyldihydrolipoyllysine + CO2 (R03425, EC 1.4.4.2). Catalysed by glycine cleavage system P protein (glycine dehydrogenase): EKH55_1515.
Step 2: [Protein]-S8-aminomethyldihydrolipoyllysine + Tetrahydrofolate <=> Dihydrolipoylprotein + 5,10-Methylenetetrahydrofolate + Ammonia (R04125, EC 2.1.2.10). Catalysed by glycine cleavage system T protein (aminomethyltransferase): EKH55_1513, EKH55_4284, EKH55_4288.
Step 3: Dihydrolipoylprotein <=> Lipoylprotein. Dihydrolipoylprotein + NAD+ <=> Lipoylprotein + NADH + H+ (R03815, EC 1.8.1.4). Catalysed by dihydrolipoyl dehydrogenase: EKH55_1224, EKH55_2888, EKH55_3006.
Step 4: From the substrate of step 2: Glycine + Tetrahydrofolate <=> Ammonia + 5,10-Methylenetetrahydrofolate. Glycine + Tetrahydrofolate + NAD+ <=> 5,10-Methylenetetrahydrofolate + Ammonia + CO2 + NADH + H+ (R01221, EC 1.4.1.27). Catalysed by glycine cleavage system P protein (glycine dehydrogenase): EKH55_1515; dihydrolipoyl dehydrogenase: EKH55_1224, EKH55_2888, EKH55_3006; glycine cleavage system T protein (aminomethyltransferase): EKH55_1513, EKH55_4284, EKH55_4288; glycine cleavage system H protein: EKH55_1514.

Reaction sequence 37
Step 1: Catechol <=> cis,cis-Muconate. Catechol + Oxygen <=> cis,cis-Muconate (R00817, EC 1.13.11.1). Catalysed by catechol 1,2-dioxygenase: EKH55_1608, EKH55_4343.
Step 2: cis,cis-Muconate <=> (S)-5-Oxo-2,5-dihydrofuran-2-acetate (R06989, EC 5.5.1.1). Catalysed by muconate cycloisomerase: EKH55_4341.
Step 3: (S)-5-Oxo-2,5-dihydrofuran-2-acetate <=> 2-Oxo-2,3-dihydrofuran-5-acetate (R06990, EC 5.3.3.4). Catalysed by muconolactone D-isomerase: EKH55_4342.
Step 4: 2-Oxo-2,3-dihydrofuran-5-acetate <=> 3-Oxoadipate. 2-Oxo-2,3-dihydrofuran-5-acetate + H2O <=> 3-Oxoadipate (R02991, EC 3.1.1.24). Catalysed by 3-oxoadipate enol-lactonase: EKH55_3744, EKH55_4349, EKH55_4806.

Reaction sequence 38
Step 1: 3-Methyl-2-oxobutanoic acid + Acetyl-CoA <=> alpha-Isopropylmalate. alpha-Isopropylmalate + CoA <=> Acetyl-CoA + 3-Methyl-2-oxobutanoic acid + H2O (R01213, EC 2.3.3.13). Catalysed by 2-isopropylmalate synthase: EKH55_0753, EKH55_2377.
Step 2: alpha-Isopropylmalate => (2R,3S)-3-Isopropylmalate. alpha-Isopropylmalate <=> 2-Isopropylmaleate + H2O (R03968, EC 4.2.1.33). Catalysed by 3-isopropylmalate/(R)-2-methylmalate dehydratase large subunit: EKH55_3041; 3-isopropylmalate/(R)-2-methylmalate dehydratase small subunit: EKH55_3071. Then: (2R,3S)-3-Isopropylmalate <=> 2-Isopropylmaleate + H2O (R04001, EC 4.2.1.33). Catalysed by 3-isopropylmalate/(R)-2-methylmalate dehydratase large subunit: EKH55_3041; 3-isopropylmalate/(R)-2-methylmalate dehydratase small subunit: EKH55_3071.
Step 3: (2R,3S)-3-Isopropylmalate <=> 4-Methyl-2-oxopentanoate. (2R,3S)-3-Isopropylmalate + NAD+ <=> (2S)-2-Isopropyl-3-oxosuccinate + NADH + H+ (R04426, EC 1.1.1.85). Catalysed by 3-isopropylmalate dehydrogenase: EKH55_3240. Then: 4-Methyl-2-oxopentanoate + CO2 <=> (2S)-2-Isopropyl-3-oxosuccinate (R01652). Non-enzymatic.

Reaction sequence 39 (genes listed for only part of it)
Step 1: Acetyl-CoA <=> Malonyl-CoA. ATP + Acetyl-CoA + HCO3- <=> ADP + Orthophosphate + Malonyl-CoA (R00742, EC 6.4.1.2). Catalysed by acetyl-CoA carboxylase, biotin carboxylase subunit: EKH55_1079, EKH55_4546; acetyl-CoA carboxylase carboxyl transferase subunit alpha: EKH55_2638; acetyl-CoA carboxylase carboxyl transferase subunit beta: EKH55_3300; acetyl-CoA carboxylase biotin carboxyl carrier protein: EKH55_1080, EKH55_4544.
Step 2: Malonyl-CoA <=> Malonyl-[acyl-carrier protein]. Malonyl-CoA + Acyl-carrier protein <=> CoA + Malonyl-[acyl-carrier protein] (R01626, EC 2.3.1.39). Catalysed by [acyl-carrier-protein] S-malonyltransferase: EKH55_0775.
Step 3: From the substrate of step 1: Acetyl-CoA <=> Acetyl-[acyl-carrier protein]. Reaction R01624. No gene is listed for this step.
Step 4: Acetyl-[acyl-carrier protein] + Malonyl-[acyl-carrier protein] <=> Acetoacetyl-[acp]. Reaction R04355 (EKH55_3478, EKH55_0778, EKH55_1863, EKH55_1864), as in step 1 of reaction sequence 1.
  Alternative to steps 3-4: Acetyl-CoA + Malonyl-[acyl-carrier protein] <=> Acetoacetyl-[acp]. Acetyl-CoA + Malonyl-[acyl-carrier protein] <=> Acetoacetyl-[acp] + CoA + CO2 (R10707, EC 2.3.1.180). Catalysed by 3-oxoacyl-[acyl-carrier-protein] synthase III: EKH55_0864, EKH55_4965.

Reaction sequence 40
Step 1: Octanoyl-[acp] <=> [Lipoyl-carrier protein E2]-N6-octanoyl-L-lysine. Octanoyl-[acp] + Lipoyl-carrier protein E2 <=> [Lipoyl-carrier protein E2]-N6-octanoyl-L-lysine + Acyl-carrier protein (R12427, EC 2.3.1.181). Catalysed by lipoyl(octanoyl) transferase: EKH55_1163.
Step 2: [Lipoyl-carrier protein E2]-N6-octanoyl-L-lysine <=> Enzyme N6-(dihydrolipoyl)lysine. [Lipoyl-carrier protein E2]-N6-octanoyl-L-lysine + [Fe-S] cluster scaffold protein carrying a [4Fe-4S]2+ cluster + 2 S-Adenosyl-L-methionine + 2 Reduced [2Fe-2S] ferredoxin + 8 H+ <=> Enzyme N6-(dihydrolipoyl)lysine + [Fe-S] cluster scaffold protein + 2 Hydrogen sulfide + 4 Fe2+ + 2 L-Methionine + 2 5'-Deoxyadenosine + 2 Oxidized [2Fe-2S] ferredoxin (R12423, EC 2.8.1.8). Catalysed by lipoyl synthase: EKH55_1226.
Step 3: From the substrate of step 1: Octanoyl-[acp] <=> [Glycine cleavage system H]-N6-octanoyl-L-lysine. Octanoyl-[acp] + Glycine cleavage system H <=> [Glycine cleavage system H]-N6-octanoyl-L-lysine + Acyl-carrier protein (R12428, EC 2.3.1.181). Catalysed by lipoyl(octanoyl) transferase: EKH55_1163.
Step 4: [Glycine cleavage system H]-N6-octanoyl-L-lysine <=> Dihydrolipoylprotein. [Glycine cleavage system H]-N6-octanoyl-L-lysine + [Fe-S] cluster scaffold protein carrying a [4Fe-4S]2+ cluster + 2 S-Adenosyl-L-methionine + 2 Reduced [2Fe-2S] ferredoxin + 8 H+ <=> Dihydrolipoylprotein + [Fe-S] cluster scaffold protein + 2 Hydrogen sulfide + 4 Fe2+ + 2 L-Methionine + 2 5'-Deoxyadenosine + 2 Oxidized [2Fe-2S] ferredoxin (R12424, EC 2.8.1.8). Catalysed by lipoyl synthase: EKH55_1226.

Reaction sequence 41
Step 1: GMP <=> Guanosine. GMP + H2O <=> Guanosine + Orthophosphate (R01227, EC 3.1.3.5). Catalysed by 5'/3'-nucleotidase: EKH55_1311; 5'-nucleotidase / UDP-sugar diphosphatase: EKH55_2763.
Step 2: Guanosine <=> Guanine. Guanosine + Orthophosphate <=> Guanine + alpha-D-Ribose 1-phosphate (R02147, EC 2.4.2.1). Catalysed by purine-nucleoside phosphorylase: EKH55_3353; purine-nucleoside/S-methyl-5'-thioadenosine phosphorylase / adenosine deaminase: EKH55_2314.
Step 3: Guanine <=> Xanthine. Guanine + H2O <=> Xanthine + Ammonia (R01676, EC 3.5.4.3). Catalysed by guanine deaminase: EKH55_2422, EKH55_5323.
Step 4: Xanthine <=> Urate. Reaction R02103 (EKH55_1618, EKH55_4567, EKH55_1617, EKH55_4568, EKH55_2417, EKH55_5358, EKH55_2418, EKH55_5357, EKH55_1615, EKH55_4569), as in step 7 of reaction sequence 22.

Reaction sequence 42
Step 1: Ectoine <=> N(alpha)-Acetyl-L-2,4-diaminobutyrate. Ectoine + H2O <=> N(alpha)-Acetyl-L-2,4-diaminobutyrate (R09800, EC 3.5.4.44). Catalysed by ectoine hydrolase: EKH55_4170.
Step 2: N(alpha)-Acetyl-L-2,4-diaminobutyrate <=> L-2,4-Diaminobutanoate. N(alpha)-Acetyl-L-2,4-diaminobutyrate + H2O <=> L-2,4-Diaminobutanoate + Acetate (R09801, EC 3.5.1.125). Catalysed by N2-acetyl-L-2,4-diaminobutanoate deacetylase: EKH55_4171.
Step 3: L-2,4-Diaminobutanoate <=> L-Aspartate 4-semialdehyde. L-Glutamate + L-Aspartate 4-semialdehyde <=> 2-Oxoglutarate + L-2,4-Diaminobutanoate (R06977, EC 2.6.1.76). Catalysed by L-2,4-diaminobutyrate transaminase: EKH55_4158.
Step 4: L-Aspartate 4-semialdehyde <=> L-Aspartate. L-Aspartate 4-semialdehyde + NAD+ + H2O <=> L-Aspartate + NADH + H+ (R09805, EC 1.2.1.-). Catalysed by aspartate-semialdehyde dehydrogenase: EKH55_4159.

Reaction sequence 43
Step 1: 3-Phospho-D-glycerate <=> 3-Phosphonooxypyruvate. 3-Phospho-D-glycerate + NAD+ <=> 3-Phosphonooxypyruvate + NADH + H+ (R01513, EC 1.1.1.95). Catalysed by D-3-phosphoglycerate dehydrogenase / 2-oxoglutarate reductase: EKH55_2680.
Step 2: 3-Phosphonooxypyruvate <=> O-Phospho-L-serine. O-Phospho-L-serine + 2-Oxoglutarate <=> 3-Phosphonooxypyruvate + L-Glutamate (R04173, EC 2.6.1.52). Catalysed by phosphoserine aminotransferase: EKH55_2681.
Step 3: O-Phospho-L-serine <=> L-Serine. O-Phospho-L-serine + H2O <=> L-Serine + Orthophosphate (R00582, EC 3.1.3.3). Catalysed by phosphoserine phosphatase: EKH55_2118.

Reaction sequence 44
Step 1: Chorismate <=> Prephenate (R01715, EC 5.4.99.5). Catalysed by chorismate mutase: EKH55_3176.
Step 2: Prephenate <=> Phenylpyruvate. Prephenate <=> Phenylpyruvate + H2O + CO2 (R01373, EC 4.2.1.51). Catalysed by prephenate dehydratase: EKH55_3445.
Step 3: Phenylpyruvate <=> L-Phenylalanine. L-Phenylalanine + 2-Oxoglutarate <=> Phenylpyruvate + L-Glutamate (R00694, EC 2.6.1.1, 2.6.1.57, 2.6.1.9). Catalysed by aspartate aminotransferase: EKH55_2292, EKH55_3220, EKH55_4543, EKH55_5862; histidinol-phosphate aminotransferase: EKH55_0687, EKH55_2619, EKH55_3201, EKH55_6011; aromatic-amino-acid transaminase: EKH55_3534; aspartate aminotransferase: EKH55_5210.

Reaction sequence 45
Step 1: Chorismate <=> Prephenate. Reaction R01715 (EKH55_3176), as in step 1 of reaction sequence 44.
Step 2: Prephenate <=> L-Arogenate. Oxaloacetate + L-Arogenate <=> L-Aspartate + Prephenate (R01731, EC 2.6.1.57). Catalysed by aromatic-amino-acid transaminase: EKH55_3534.
Step 3: L-Arogenate <=> L-Tyrosine. L-Arogenate + NAD+ <=> L-Tyrosine + CO2 + NADH + H+ (R00732, EC 1.3.1.43). Catalysed by cyclohexadieny/prephenate dehydrogenase: EKH55_2618.

Reaction sequence 46
Step 1: L-Glutamate <=> L-Glutamyl 5-phosphate. ATP + L-Glutamate <=> ADP + L-Glutamyl 5-phosphate (R00239, EC 2.7.2.11). Catalysed by glutamate 5-kinase: EKH55_3091.
Step 2: L-Glutamyl 5-phosphate <=> L-Glutamate 5-semialdehyde. L-Glutamate 5-semialdehyde + Orthophosphate + NADP+ <=> L-Glutamyl 5-phosphate + NADPH + H+ (R03313, EC 1.2.1.41). Catalysed by glutamate-5-semialdehyde dehydrogenase: EKH55_3090.
Step 3: L-Glutamate 5-semialdehyde <=> (S)-1-Pyrroline-5-carboxylate. L-Glutamate 5-semialdehyde <=> (S)-1-Pyrroline-5-carboxylate + H2O (R03314). Non-enzymatic.
Step 4: (S)-1-Pyrroline-5-carboxylate <=> L-Proline. L-Proline + NADP+ <=> (S)-1-Pyrroline-5-carboxylate + NADPH + H+ (R01251, EC 1.5.1.2). Catalysed by pyrroline-5-carboxylate reductase: EKH55_2308.

Reaction sequence 47
Step 1: Propanoyl-CoA <=> (S)-Methylmalonyl-CoA. ATP + Propanoyl-CoA + HCO3- <=> ADP + Orthophosphate + (S)-Methylmalonyl-CoA (R01859, EC 6.4.1.3). Catalysed by propionyl-CoA carboxylase alpha subunit: EKH55_3727; propionyl-CoA carboxylase beta subunit: EKH55_3725.
Step 2: (S)-Methylmalonyl-CoA <=> (R)-Methylmalonyl-CoA. (R)-Methylmalonyl-CoA <=> (S)-Methylmalonyl-CoA (R02765, EC 5.1.99.1). Catalysed by methylmalonyl-CoA/ethylmalonyl-CoA epimerase: EKH55_1041.
Step 3: (R)-Methylmalonyl-CoA <=> Succinyl-CoA (R00833, EC 5.4.99.2). Catalysed by methylmalonyl-CoA mutase: EKH55_3728.

Reaction sequence 48
Step 1: alpha-D-Glucose <=> alpha-D-Glucose 6-phosphate. Reaction R01786 (EKH55_3434), as in step 1 of reaction sequence 8.
Step 2: alpha-D-Glucose 6-phosphate <=> D-Glucose 1-phosphate. D-Glucose 1-phosphate <=> alpha-D-Glucose 6-phosphate (R00959, EC 5.4.2.2). Catalysed by phosphoglucomutase: EKH55_2804; phosphomannomutase / phosphoglucomutase: EKH55_5056.
Step 3: D-Glucose 1-phosphate <=> UDP-glucose. UTP + D-Glucose 1-phosphate <=> Diphosphate + UDP-glucose (R00289, EC 2.7.7.9). Catalysed by UTP--glucose-1-phosphate uridylyltransferase: EKH55_2769, EKH55_4926.

Reaction sequence 49
Step 1: Choline <=> Betaine aldehyde. Choline + Acceptor <=> Betaine aldehyde + Reduced acceptor (R01025, EC 1.1.99.1). Catalysed by choline dehydrogenase: EKH55_0574.
Step 2: Betaine aldehyde <=> Betaine. Betaine aldehyde + NAD+ + H2O <=> Betaine + NADH + 2 H+ (R02565, EC 1.2.1.8). Catalysed by betaine-aldehyde dehydrogenase: EKH55_0575. Alternatively: Betaine aldehyde + NADP+ + H2O <=> Betaine + NADPH + 2 H+ (R02566, EC 1.2.1.8). Catalysed by betaine-aldehyde dehydrogenase: EKH55_0575.

Reaction sequence 50
Step 1: Nitrate <=> Nitrite. Nitrite + Acceptor + H2O <=> Nitrate + Reduced acceptor (R00798, EC 1.7.99.-). Catalysed by assimilatory nitrate reductase catalytic subunit: EKH55_5439; nitrate reductase (cytochrome): EKH55_5497; nitrate reductase (cytochrome), electron transfer subunit: EKH55_5496.
Step 2: Nitrite <=> Ammonia. Ammonia + 3 NAD+ + 2 H2O <=> Nitrite + 3 NADH + 3 H+ (R00787, EC 1.7.1.4). Catalysed by nitrite reductase [NAD(P)H] small subunit: EKH55_5436; nitrite reductase [NAD(P)H] large subunit: EKH55_5435. Alternatively: Ammonia + 3 NADP+ + 2 H2O <=> Nitrite + 3 NADPH + 3 H+ (R00789, EC 1.7.1.4). Catalysed by nitrite reductase [NAD(P)H] small subunit: EKH55_5436; nitrite reductase [NAD(P)H] large subunit: EKH55_5435.

Reaction sequence 51
Step 1: Phosphatidylethanolamine <=> Phosphatidyl-N-methylethanolamine. S-Adenosyl-L-methionine + Phosphatidylethanolamine <=> S-Adenosyl-L-homocysteine + Phosphatidyl-N-methylethanolamine (R02056, EC 2.1.1.17). Catalysed by phosphatidylethanolamine/phosphatidyl-N-methylethanolamine N-methyltransferase: EKH55_3556.
Step 2: Phosphatidyl-N-methylethanolamine <=> Phosphatidyl-N-dimethylethanolamine. S-Adenosyl-L-methionine + Phosphatidyl-N-methylethanolamine <=> S-Adenosyl-L-homocysteine + Phosphatidyl-N-dimethylethanolamine (R03424, EC 2.1.1.71). Catalysed by phosphatidylethanolamine/phosphatidyl-N-methylethanolamine N-methyltransferase: EKH55_3556.
Step 3: Phosphatidyl-N-dimethylethanolamine <=> Phosphatidylcholine. S-Adenosyl-L-methionine + Phosphatidyl-N-dimethylethanolamine <=> S-Adenosyl-L-homocysteine + Phosphatidylcholine (R01320, EC 2.1.1.71). Catalysed by phosphatidylethanolamine/phosphatidyl-N-methylethanolamine N-methyltransferase: EKH55_3556.

Reaction sequence 52
Step 1: Phosphatidate <=> CDP-diacylglycerol. CTP + Phosphatidate <=> Diphosphate + CDP-diacylglycerol (R01799, EC 2.7.7.41). Catalysed by phosphatidate cytidylyltransferase: EKH55_0111, EKH55_1274.
Step 2: CDP-diacylglycerol <=> Phosphatidylserine. CDP-diacylglycerol + L-Serine <=> CMP + Phosphatidylserine (R01800, EC 2.7.8.8). Catalysed by CDP-diacylglycerol---serine O-phosphatidyltransferase: EKH55_0759.
Step 3: Phosphatidylserine <=> Phosphatidylethanolamine. Phosphatidylserine <=> Phosphatidylethanolamine + CO2 (R02055, EC 4.1.1.65). Catalysed by phosphatidylserine decarboxylase: EKH55_0758.

Reaction sequence 53
Step 1: Carbamoyl phosphate + L-Ornithine <=> L-Citrulline. Carbamoyl phosphate + L-Ornithine <=> Orthophosphate + L-Citrulline (R01398, EC 2.1.3.3). Catalysed by ornithine carbamoyltransferase: EKH55_0125, EKH55_4901.
Step 2: L-Citrulline + L-Aspartate <=> N-(L-Arginino)succinate. ATP + L-Citrulline + L-Aspartate <=> AMP + Diphosphate + N-(L-Arginino)succinate (R01954, EC 6.3.4.5). Catalysed by argininosuccinate synthase: EKH55_3138.
Step 3: N-(L-Arginino)succinate <=> L-Arginine + Fumarate. N-(L-Arginino)succinate <=> Fumarate + L-Arginine (R01086, EC 4.3.2.1). Catalysed by argininosuccinate lyase: EKH55_2605.

Reaction sequence 54
Step 1: UDP-glucose <=> UDP-glucuronate. UDP-glucose + H2O + 2 NAD+ <=> UDP-glucuronate + 2 NADH + 2 H+ (R00286, EC 1.1.1.22). Catalysed by UDPglucose 6-dehydrogenase: EKH55_0718.
Step 2: UDP-glucuronate <=> UDP-D-xylose. UDP-glucuronate <=> UDP-D-xylose + CO2 (R01384, EC 4.1.1.35). Catalysed by UDP-glucuronate decarboxylase: EKH55_1919, EKH55_4496, EKH55_5095.
Step 3: UDP-D-xylose <=> UDP-L-arabinose. UDP-L-arabinose <=> UDP-D-xylose (R01473, EC 5.1.3.5). Catalysed by UDP-arabinose 4-epimerase: EKH55_1918.

Reaction sequence 55
Step 1: D-Fructose 6-phosphate <=> D-Mannose 6-phosphate. D-Mannose 6-phosphate <=> D-Fructose 6-phosphate (R00772, EC 5.3.1.8). Catalysed by mannose-6-phosphate isomerase: EKH55_2943.
Step 2: D-Mannose 6-phosphate <=> D-Mannose 1-phosphate (R01818, EC 5.4.2.8). Catalysed by phosphomannomutase: EKH55_5967; phosphomannomutase / phosphoglucomutase: EKH55_5056.
Step 3: D-Mannose 1-phosphate <=> GDP-mannose. GTP + D-Mannose 1-phosphate <=> Diphosphate + GDP-mannose (R00885, EC 2.7.7.13). Catalysed by mannose-1-phosphate guanylyltransferase: EKH55_5966.

Reaction sequence 56
Step 1: L-Serine <=> O-Acetyl-L-serine. L-Serine + Acetyl-CoA <=> O-Acetyl-L-serine + CoA (R00586, EC 2.3.1.30). Catalysed by serine O-acetyltransferase: EKH55_1257.
Step 2: O-Acetyl-L-serine + Hydrogen sulfide <=> L-Cysteine. O-Acetyl-L-serine + Hydrogen sulfide <=> L-Cysteine + Acetate (R00897, EC 2.5.1.47). Catalysed by cysteine synthase: EKH55_3545.

Reaction sequence 57
Step 1: L-Arginine <=> L-Ornithine. L-Arginine + H2O <=> L-Ornithine + Urea (R00551, EC 3.5.3.1). Catalysed by arginase: EKH55_2963.
Step 2: L-Ornithine <=> Putrescine. L-Ornithine <=> Putrescine + CO2 (R00670, EC 4.1.1.17). Catalysed by ornithine decarboxylase: EKH55_2831.

Reaction sequence 58
Step 1: L-Glutamate <=> gamma-L-Glutamyl-L-cysteine. ATP + L-Glutamate + L-Cysteine <=> ADP + Orthophosphate + gamma-L-Glutamyl-L-cysteine (R00894, EC 6.3.2.2). Catalysed by glutamate---cysteine ligase: EKH55_0384.
Step 2: gamma-L-Glutamyl-L-cysteine <=> Glutathione. ATP + gamma-L-Glutamyl-L-cysteine + Glycine <=> ADP + Orthophosphate + Glutathione (R00497, EC 6.3.2.3). Catalysed by glutathione synthase: EKH55_3547, EKH55_5428.

Reaction sequence 59
Step 1: Acetyl-CoA <=> Acetyl phosphate. Acetyl-CoA + Orthophosphate <=> CoA + Acetyl phosphate (R00230, EC 2.3.1.8). Catalysed by phosphate acetyltransferase: EKH55_5351.
Step 2: Acetyl phosphate <=> Acetate. ATP + Acetate <=> ADP + Acetyl phosphate (R00315, EC 2.7.2.1). Catalysed by acetate kinase: EKH55_5350.

Reaction sequence 60
Step 1: (S)-Malate <=> Pyruvate + CO2. (S)-Malate + NADP+ <=> Pyruvate + CO2 + NADPH + H+ (R00216, EC 1.1.1.40). Catalysed by malate dehydrogenase (oxaloacetate-decarboxylating)(NADP+): EKH55_0027, EKH55_1679.
Step 2: Pyruvate <=> Phosphoenolpyruvate. ATP + Pyruvate + Orthophosphate <=> AMP + Phosphoenolpyruvate + Diphosphate (R00206, EC 2.7.9.1). Catalysed by pyruvate, orthophosphate dikinase: EKH55_0554.

Reaction sequence 61
Step 1: L-Proline <=> (S)-1-Pyrroline-5-carboxylate. L-Proline + Quinone <=> (S)-1-Pyrroline-5-carboxylate + Hydroquinone (R01253, EC 1.5.5.2). Catalysed by RHH-type transcriptional regulator, proline utilization regulon repressor / proline dehydrogenase / delta 1-pyrroline-5-carboxylate dehydrogenase: EKH55_0088.
Step 2: (S)-1-Pyrroline-5-carboxylate <=> L-Glutamate 5-semialdehyde. L-Glutamate 5-semialdehyde <=> (S)-1-Pyrroline-5-carboxylate + H2O (R03314). Non-enzymatic.
Step 3: L-Glutamate 5-semialdehyde <=> L-Glutamate. L-Glutamate 5-semialdehyde + NADP+ + H2O <=> L-Glutamate + NADPH + H+ (R13148, EC 1.2.1.88). Catalysed by RHH-type transcriptional regulator, proline utilization regulon repressor / proline dehydrogenase / delta 1-pyrroline-5-carboxylate dehydrogenase: EKH55_0088.

Reaction sequence 62
Step 1: GDP-mannose <=> GDP-4-dehydro-6-deoxy-D-mannose. GDP-mannose <=> GDP-4-dehydro-6-deoxy-D-mannose + H2O (R00888, EC 4.2.1.47). Catalysed by GDPmannose 4,6-dehydratase: EKH55_5969.
Step 2: GDP-4-dehydro-6-deoxy-D-mannose <=> GDP-L-fucose. GDP-L-fucose + NADP+ <=> GDP-4-dehydro-6-deoxy-D-mannose + NADPH + H+ (R05692, EC 1.1.1.271). Catalysed by GDP-L-fucose synthase: EKH55_5970.

Reaction sequence 63
Step 1: UDP-glucose <=> UDP-alpha-D-galactose (R00291, EC 5.1.3.2). Catalysed by UDP-glucose 4-epimerase: EKH55_0162, EKH55_3593, EKH55_4939.
Step 2: UDP-alpha-D-galactose <=> UDP-alpha-D-galactofuranose (R00505, EC 5.4.99.9). Catalysed by UDP-galactopyranose mutase: EKH55_2932.

Reaction sequence 64 (genes listed for only part of it)
Step 1: Palmitoyl-CoA <=> trans-Hexadec-2-enoyl-CoA. Palmitoyl-CoA + FAD <=> trans-Hexadec-2-enoyl-CoA + FADH2 (R01279, EC 1.3.8.7). Catalysed by acyl-CoA dehydrogenase: EKH55_2237.
Step 2: trans-Hexadec-2-enoyl-CoA <=> (S)-3-Hydroxyhexadecanoyl-CoA. (S)-3-Hydroxyhexadecanoyl-CoA <=> trans-Hexadec-2-enoyl-CoA + H2O (R04738, EC 4.2.1.17). Catalysed by enoyl-CoA hydratase: EKH55_3613; 3-hydroxyacyl-CoA dehydrogenase / enoyl-CoA hydratase / 3-hydroxybutyryl-CoA epimerase: EKH55_0138.
Step 3: (S)-3-Hydroxyhexadecanoyl-CoA <=> 3-Oxopalmitoyl-CoA. (S)-3-Hydroxyhexadecanoyl-CoA + NAD+ <=> 3-Oxopalmitoyl-CoA + NADH + H+ (R04737, EC 1.1.1.35). Catalysed by 3-hydroxyacyl-CoA dehydrogenase / enoyl-CoA hydratase / 3-hydroxybutyryl-CoA epimerase: EKH55_0138; 3-hydroxyacyl-CoA dehydrogenase: EKH55_1588, EKH55_4861.
Step 4: 3-Oxopalmitoyl-CoA <=> Tetradecanoyl-CoA + Acetyl-CoA. Reaction R03991. No gene is listed for this step.
Step 5: Tetradecanoyl-CoA <=> trans-Tetradec-2-enoyl-CoA. Tetradecanoyl-CoA + FAD <=> trans-Tetradec-2-enoyl-CoA + FADH2 (R03990, EC 1.3.8.7). Catalysed by acyl-CoA dehydrogenase: EKH55_2237.
Step 6: trans-Tetradec-2-enoyl-CoA <=> (S)-3-Hydroxytetradecanoyl-CoA. (S)-3-Hydroxytetradecanoyl-CoA <=> trans-Tetradec-2-enoyl-CoA + H2O (R04740, EC 4.2.1.17). Catalysed by enoyl-CoA hydratase: EKH55_3613; 3-hydroxyacyl-CoA dehydrogenase / enoyl-CoA hydratase / 3-hydroxybutyryl-CoA epimerase: EKH55_0138.
Step 7: (S)-3-Hydroxytetradecanoyl-CoA <=> 3-Oxotetradecanoyl-CoA. (S)-3-Hydroxytetradecanoyl-CoA + NAD+ <=> 3-Oxotetradecanoyl-CoA + NADH (R04739, EC 1.1.1.35). Catalysed by 3-hydroxyacyl-CoA dehydrogenase / enoyl-CoA hydratase / 3-hydroxybutyryl-CoA epimerase: EKH55_0138; 3-hydroxyacyl-CoA dehydrogenase: EKH55_1588, EKH55_4861.
Step 8: 3-Oxotetradecanoyl-CoA <=> Lauroyl-CoA + Acetyl-CoA. Reaction R03858. No gene is listed for this step.
Step 9: Lauroyl-CoA <=> 2-trans-Dodecenoyl-CoA. Lauroyl-CoA + FAD <=> 2-trans-Dodecenoyl-CoA + FADH2 (R03857, EC 1.3.8.7). Catalysed by acyl-CoA dehydrogenase: EKH55_2237.
Step 10: 2-trans-Dodecenoyl-CoA <=> (S)-3-Hydroxydodecanoyl-CoA. (S)-3-Hydroxydodecanoyl-CoA <=> 2-trans-Dodecenoyl-CoA + H2O (R04170, EC 4.2.1.17). Catalysed by enoyl-CoA hydratase: EKH55_3613; 3-hydroxyacyl-CoA dehydrogenase / enoyl-CoA hydratase / 3-hydroxybutyryl-CoA epimerase: EKH55_0138.
Step 11: (S)-3-Hydroxydodecanoyl-CoA <=> 3-Oxododecanoyl-CoA. (S)-3-Hydroxydodecanoyl-CoA + NAD+ <=> 3-Oxododecanoyl-CoA + NADH + H+ (R04741, EC 1.1.1.35). Catalysed by 3-hydroxyacyl-CoA dehydrogenase / enoyl-CoA hydratase / 3-hydroxybutyryl-CoA epimerase: EKH55_0138; 3-hydroxyacyl-CoA dehydrogenase: EKH55_1588, EKH55_4861.
Step 12: 3-Oxododecanoyl-CoA <=> Decanoyl-CoA + Acetyl-CoA. Reaction R04742. No gene is listed for this step.
Step 13: Decanoyl-CoA <=> trans-Dec-2-enoyl-CoA. Decanoyl-CoA + FAD <=> trans-Dec-2-enoyl-CoA + FADH2 (R04754, EC 1.3.8.7). Catalysed by acyl-CoA dehydrogenase: EKH55_2237.
Step 14: trans-Dec-2-enoyl-CoA <=> (S)-Hydroxydecanoyl-CoA. (S)-Hydroxydecanoyl-CoA <=> trans-Dec-2-enoyl-CoA + H2O (R04744, EC 4.2.1.17). Catalysed by enoyl-CoA hydratase: EKH55_3613; 3-hydroxyacyl-CoA dehydrogenase / enoyl-CoA hydratase / 3-hydroxybutyryl-CoA epimerase: EKH55_0138.
Step 15: (S)-Hydroxydecanoyl-CoA <=> 3-Oxodecanoyl-CoA. (S)-Hydroxydecanoyl-CoA + NAD+ <=> 3-Oxodecanoyl-CoA + NADH + H+ (R04743, EC 1.1.1.35). Catalysed by 3-hydroxyacyl-CoA dehydrogenase: EKH55_1588, EKH55_4861.
Step 16: 3-Oxodecanoyl-CoA <=> Octanoyl-CoA + Acetyl-CoA. Reaction R03778. No gene is listed for this step.
Step 17: Octanoyl-CoA <=> trans-Oct-2-enoyl-CoA. Octanoyl-CoA + FAD <=> trans-Oct-2-enoyl-CoA + FADH2 (R03777, EC 1.3.8.7). Catalysed by acyl-CoA dehydrogenase: EKH55_2237.
Step 18: trans-Oct-2-enoyl-CoA <=> (S)-3-Hydroxyoctanoyl-CoA. (S)-3-Hydroxyoctanoyl-CoA <=> trans-Oct-2-enoyl-CoA + H2O (R04746, EC 4.2.1.17). Catalysed by enoyl-CoA hydratase: EKH55_3613; 3-hydroxyacyl-CoA dehydrogenase / enoyl-CoA hydratase / 3-hydroxybutyryl-CoA epimerase: EKH55_0138.
Step 19: (S)-3-Hydroxyoctanoyl-CoA <=> 3-Oxooctanoyl-CoA. (S)-3-Hydroxyoctanoyl-CoA + NAD+ <=> 3-Oxooctanoyl-CoA + NADH + H+ (R04745, EC 1.1.1.35). Catalysed by 3-hydroxyacyl-CoA dehydrogenase / enoyl-CoA hydratase / 3-hydroxybutyryl-CoA epimerase: EKH55_0138; 3-hydroxyacyl-CoA dehydrogenase: EKH55_1588, EKH55_4861.
Step 20: 3-Oxooctanoyl-CoA <=> Hexanoyl-CoA + Acetyl-CoA. Reaction R04747. No gene is listed for this step.
Step 21: Hexanoyl-CoA <=> trans-Hex-2-enoyl-CoA. Hexanoyl-CoA + FAD <=> trans-Hex-2-enoyl-CoA + FADH2 (R04751, EC 1.3.8.7). Catalysed by acyl-CoA dehydrogenase: EKH55_2237.
Step 22: trans-Hex-2-enoyl-CoA <=> (S)-Hydroxyhexanoyl-CoA. (S)-Hydroxyhexanoyl-CoA <=> trans-Hex-2-enoyl-CoA + H2O (R04749, EC 4.2.1.17). Catalysed by enoyl-CoA hydratase: EKH55_3613; 3-hydroxyacyl-CoA dehydrogenase / enoyl-CoA hydratase / 3-hydroxybutyryl-CoA epimerase: EKH55_0138.
Step 23: (S)-Hydroxyhexanoyl-CoA <=> 3-Oxohexanoyl-CoA. (S)-Hydroxyhexanoyl-CoA + NAD+ <=> 3-Oxohexanoyl-CoA + NADH + H+ (R04748, EC 1.1.1.35). Catalysed by 3-hydroxyacyl-CoA dehydrogenase / enoyl-CoA hydratase / 3-hydroxybutyryl-CoA epimerase: EKH55_0138; 3-hydroxyacyl-CoA dehydrogenase: EKH55_1588, EKH55_4861.
Step 24: 3-Oxohexanoyl-CoA <=> Butanoyl-CoA + Acetyl-CoA. Acetyl-CoA + Butanoyl-CoA <=> CoA + 3-Oxohexanoyl-CoA (R01177, EC 2.3.1.9). Catalysed by acetyl-CoA C-acetyltransferase: EKH55_0139, EKH55_0500, EKH55_2889, EKH55_3193.
Step 25: Butanoyl-CoA <=> Crotonoyl-CoA. Butanoyl-CoA + FAD <=> FADH2 + Crotonoyl-CoA (R01175, EC 1.3.8.7). Catalysed by acyl-CoA dehydrogenase: EKH55_2237.
Step 26: Crotonoyl-CoA <=> (S)-3-Hydroxybutanoyl-CoA. (S)-3-Hydroxybutanoyl-CoA <=> Crotonoyl-CoA + H2O (R03026, EC 4.2.1.150, 4.2.1.17). Catalysed by enoyl-CoA hydratase: EKH55_3613; short-chain-enoyl-CoA hydratase: EKH55_3233; 3-hydroxyacyl-CoA dehydrogenase / enoyl-CoA hydratase / 3-hydroxybutyryl-CoA epimerase: EKH55_0138.
Step 27: (S)-3-Hydroxybutanoyl-CoA <=> Acetoacetyl-CoA. (S)-3-Hydroxybutanoyl-CoA + NAD+ <=> Acetoacetyl-CoA + NADH + H+ (R01975, EC 1.1.1.35). Catalysed by 3-hydroxyacyl-CoA dehydrogenase / enoyl-CoA hydratase / 3-hydroxybutyryl-CoA epimerase: EKH55_0138; 3-hydroxyacyl-CoA dehydrogenase: EKH55_1588, EKH55_4861.
Step 28: Acetoacetyl-CoA <=> Acetyl-CoA. 2 Acetyl-CoA <=> CoA + Acetoacetyl-CoA (R00238, EC 2.3.1.9). Catalysed by acetyl-CoA C-acetyltransferase: EKH55_0139, EKH55_0500, EKH55_2889, EKH55_3193.

Reaction sequence 65
Step 1: GTP <=> Formamidopyrimidine nucleoside triphosphate. Reaction R00428 (EKH55_1193), as in step 1 of reaction sequence 13.
Step 2: Formamidopyrimidine nucleoside triphosphate <=> 2,5-Diaminopyrimidine nucleoside triphosphate. Reaction R05046 (EKH55_1193), as in step 2 of reaction sequence 13.
Step 3: 2,5-Diaminopyrimidine nucleoside triphosphate <=> 2,5-Diamino-6-(5'-triphosphoryl-3',4'-trihydroxy-2'-oxopentyl)-amino-4-oxopyrimidine. Reaction R05048 (EKH55_1193), as in step 3 of reaction sequence 13.

The pathway described above: Metabolic pathways - Sinorhizobium alkalisoli
KEGG pathway eak01100
